One subsystem of AGORA2 Enterococcus faecalis TX0411, a genome-scale metabolic model of Enterococcus faecalis TX0411, version 2.01: 5 reactions and 8 genes.

reaction | equation | compartment | EC | gene rule | PMID
Citrate Lyase | Citrate → Acetate + Oxaloacetate | cytosol | 4.1.3.6 | HMPREF9509_RS19370 or HMPREF9509_RS19365 or HMPREF9509_RS19375 | -
Malate Dehydrogenase | L-malate + Nicotinamide adenine dinucleotide ⇌ proton + Nicotinamide adenine dinucleotide - reduced + Oxaloacetate | cytosol | 1.1.1.299, 1.1.1.37 | 749506.3.202_38.peg or 749506.3.465_38.peg | -
ITP oxaloacetate carboxy lyase adding ITP phosphoenolpyruvate forming, irreversible | ITP(3-) + Oxaloacetate → Carbon dioxide + IDP(3-) + Phosphoenolpyruvate | cytosol | - | HMPREF9509_RS06880 or WP_002359573.1 | -
fumarate reductase | Fumarate + Ubiquinol-8 → Ubiquinone-8 + Succinate | cytosol | 1.3.99.1 | - | -
succinate dehydrogenase | Flavin adenine dinucleotide oxidized + Succinate ⇌ Flavin adenine dinucleotide reduced + Fumarate | cytosol | 1.3.5.2 | HMPREF9509_RS07340 | -

Subsystem: Citric acid cycle